1408268.58 (emmamglass/PATHGENN): Nicotinate and nicotinamide metabolism
Organism: Corynebacterium ulcerans FRC58
15 reactions and 15 genes.
The model file names no subsystems; reactions are grouped by the subsystem or pathway that their identifiers have in BiGG, VMH, KEGG or MetaCyc, so a group may be only a fragment of its pathway.
The model names genes by KEGG entries, such as cul:CULC22_01035. These are probably homologs, not this organism's own genes.

1. Rxnbwi-19.X, EC 2.7.1.23
   ATP + NAD ⇌ NADP + ADP + H+  (cytosol)
   Genes: cul:CULC22_01035

2. NAD diphosphatase, EC 3.6.1.22, 3.6.1.9
   H2O + NAD → AMP + 2 H+ + Nicotinamide ribonucleotide  (cytosol)
   Genes: mpa:MAP_3299c or cuc:CULC809_00594

3. Nicotinamide ribonucleotide phosphohydrolase, EC 3.1.3.5
   Nicotinamide ribonucleotide + H2O ⇌ N-Ribosylnicotinamide + Phosphate  (cytosol)
   Genes: bln:Blon_2163

4. N-ribosylnicotinamide ribohydrolase, EC 3.2.2.-, 3.2.2.1
   H2O + N-Ribosylnicotinamide → Nicotinamide + beta-D-Ribofuranose + H+  (cytosol)
   Genes: cul:CULC22_02001 or cuq:Cul210931_1337

5. Nicotinamidase, EC 3.5.1.19, 3.5.1.4
   H2O + Nicotinamide ⇌ NH3 + Niacin  (cytosol)
   Genes: cul:CULC22_01813

6. Nicotinate Phosphoribosyltransferase, EC 2.4.2.11
   PPi + Nicotinate ribonucleotide ⇌ PRPP + Niacin  (cytosol)
   Genes: aaxa:NCTC10138_01451 or cuc:CULC809_01734

7. Nicotinate D-ribonucleoside:orthophosphate ribosyltransferase, EC 2.4.2.1
   Nicotinate D-ribonucleoside + Phosphate ⇌ H+ + Niacin + Ribose 1-phosphate  (cytosol)
   Genes: cul:CULC22_00209

8. N-Ribosylnicotinamide:orthophosphate ribosyltransferase, EC 2.4.2.1
   Phosphate + N-Ribosylnicotinamide ⇌ H+ + Nicotinamide + Ribose 1-phosphate  (cytosol)
   Genes: cul:CULC22_00209

9. Atp:Nicotinamide-Nucleotide Adenylyltransferase, Nucleus, EC 2.7.7.1, 2.7.7.18
   ATP + Nicotinamide ribonucleotide ⇌ NAD + PPi  (cytosol)
   Genes: mul:MUL_3692 or cul:CULC22_01736

10. Nicotinamide-D-ribonucleotide amidohydrolase, EC 3.5.1.42
   H2O + Nicotinamide ribonucleotide ⇌ NH3 + Nicotinate ribonucleotide  (cytosol)
   Genes: cun:Cul210932_1436

11. Nicotinate D-ribonucleotide phosphohydrolase, EC 3.1.3.5
   Nicotinate ribonucleotide + H2O → Nicotinate D-ribonucleoside + Phosphate  (cytosol)
   Genes: bln:Blon_2163

12. Atp:Nicotinamide-Nucleotide Adenylyltransferase, Nucleus, EC 2.7.7.1, 2.7.7.18
   ATP + Nicotinate ribonucleotide → Deamido-NAD + PPi  (cytosol)
   Genes: mul:MUL_3692 or cul:CULC22_01736

13. Deamino-NAD+ nucleotidohydrolase, EC 3.6.1.22, 3.6.1.9
   H2O + Deamido-NAD ⇌ AMP + 2 H+ + Nicotinate ribonucleotide  (cytosol)
   Genes: mpa:MAP_3299c or cuc:CULC809_00594

14. Nad(+) Synthetase, EC 6.3.1.5, 6.3.5.1
   ATP + NH3 + Deamido-NAD → NAD + PPi + AMP + 2 H+  (cytosol)
   Genes: cuq:Cul210931_1754

15. Quinolinate Synthase, EC 2.5.1.72
   Iminoaspartate + Glycerone-phosphate → Quinolinate + 2 H2O + Phosphate + H+  (cytosol)
   Genes: saga:M5M_19155